AGORA2 Salmonella enterica subsp enterica serovar Montevideo str IA 2010008286: Propanoate metabolism
Organism: Salmonella enterica subsp enterica serovar Montevideo str IA 2010008286
11 reactions and 16 genes.

- (S)-propane-1,2-diol => H2O + Propanal in the cytosol. S Propane 1 2 diol dehydratase (EC 4.2.1.28), encoded by SEEM8286_RS44355 or SEEM8286_RS44365 or SEEM8286_RS44360. MetaNetX MNXR7633.
- Acetoacetate + ATP + CoA => Acetoacetyl-CoA + AMP + Diphosphate in the cytosol. Acetoacetyl Coenzyme A:Acetate Coa-Transferase (EC 6.2.1.16), encoded by SEEM8286_RS43285 and unknown gene. Rhea 16120; KEGG R01357; MetaNetX MNXR95136.
- 2-Oxobutanoate + CoA => Formate + Propanoyl-CoA in the cytosol. 2-Oxobutanoate formate lyase (EC 2.3.1.54), encoded by (SEEM8286_RS39135 or SEEM8286_RS27560 or SEEM8286_RS38700) or SEEM8286_RS27560. MetaNetX MNXR3938.
- H2O + Oxaloacetate + Propanoyl-CoA => 2-methylcitrate(3-) + CoA + H+ in the cytosol. 2-Methylcitrate Synthase (EC 2.3.3.5), encoded by SEEM8286_RS32930. Rhea 23783; KEGG R00931; MetaNetX MNXR101417.
- 2-methylcitrate(3-) => (Z)-but-2-ene-1,2,3-tricarboxylate + H2O in the cytosol. 2-methylcitrate dehydratase (EC 4.2.1.79), encoded by SEEM8286_RS32935. MetaNetX MNXR33677.
- (Z)-but-2-ene-1,2,3-tricarboxylate + H2O => (2S,3R)-3-hydroxybutane-1,2,3-tricarboxylate in the cytosol. 2-methylisocitrate dehydratase (EC 4.2.1.99), no gene assigned.
- (2S,3R)-3-hydroxybutane-1,2,3-tricarboxylate <=> Pyruvate + Succinate in the cytosol. methylisocitrate lyase (EC 4.1.3.30), encoded by SEEM8286_RS32925. MetaNetX MNXR3442.
- phosphate + Propanoyl-CoA => CoA + Propanoyl phosphate in the cytosol. Phosphate acetyltransferase (EC 2.3.1.8), encoded by SEEM8286_RS36315. MetaNetX MNXR4501.
- ADP + Propanoyl phosphate <=> ATP + Propionate in the cytosol. Propionate kinase (EC 2.7.2.1), encoded by (SEEM8286_RS27555 or SEEM8286_RS36320) or SEEM8286_RS27555 or SEEM8286_RS44435. MetaNetX MNXR4375.
- ATP + CoA + Propionate => ADP + phosphate + Propanoyl-CoA in the cytosol. Acetate Coenzyme A Ligase (ADP-Forming) (EC 6.2.1.13), encoded by SEEM8286_RS24000 and SEEM8286_RS32940. MetaNetX MNXR95221.
- ATP + CoA + Propionate => AMP + Propanoyl-CoA + Diphosphate in the cytosol. Acetyl Coenzyme A Synthase (Propionate) (EC 6.2.1.17), encoded by SEEM8286_RS32940. MetaNetX MNXR95222.